Biosynthesis of cofactors - Pigmentiphaga sp. H8 (part 2 of 2)
KEGG pathway pig01240
Organism: Pigmentiphaga sp. H8 (Prokaryotes > Bacteria > Betaproteobacteria > Pigmentiphaga)
Derived from the reference map by orthology, which does not show that the pathway is active here.

Riboflavin biosynthesis, plants and bacteria, GTP => riboflavin/FMN/FAD (module M00125, partly present)
(8) Riboflavin => FMN. ATP + Riboflavin <=> ADP + FMN (R00549, EC 2.7.1.26). Catalysed by riboflavin kinase / FMN adenylyltransferase: EGT29_18180.
(9) FMN => FAD. ATP + FMN <=> Diphosphate + FAD (R00161, EC 2.7.7.2). Catalysed by riboflavin kinase / FMN adenylyltransferase: EGT29_18180.

Ubiquinone biosynthesis, prokaryotes, chorismate (+ polyprenyl-PP) => ubiquinol (module M00117, partly present)
(1) Chorismate <=> 4-Hydroxybenzoate. Reaction R01302. No gene is listed for this step.
(2) 4-Hydroxybenzoate + all-trans-Polyprenyl diphosphate => 4-Hydroxy-3-polyprenylbenzoate. all-trans-Polyprenyl diphosphate + 4-Hydroxybenzoate <=> 4-Hydroxy-3-polyprenylbenzoate + Diphosphate (R05000, EC 2.5.1.39). Catalysed by 4-hydroxybenzoate polyprenyltransferase: EGT29_08570.
(3) 4-Hydroxy-3-polyprenylbenzoate => 2-Polyprenylphenol. 2-Polyprenylphenol + CO2 <=> 4-Hydroxy-3-polyprenylbenzoate (R04985, EC 4.1.1.98). Catalysed by 4-hydroxy-3-polyprenylbenzoate decarboxylase: EGT29_21945; flavin prenyltransferase: EGT29_05820.
(4) 2-Polyprenylphenol => 2-Polyprenyl-6-hydroxyphenol. 2-Polyprenylphenol + NADPH + H+ + Oxygen <=> 2-Polyprenyl-6-hydroxyphenol + NADP+ + H2O (R08768, EC 1.14.13.240). Catalysed by 2-polyprenylphenol 6-hydroxylase: EGT29_23655.
(5) 2-Polyprenyl-6-hydroxyphenol => 2-Polyprenyl-6-methoxyphenol. 2-Polyprenyl-6-hydroxyphenol + S-Adenosyl-L-methionine <=> 2-Polyprenyl-6-methoxyphenol + S-Adenosyl-L-homocysteine (R08769, EC 2.1.1.222). Catalysed by 2-polyprenyl-6-hydroxyphenyl methylase / 3-demethylubiquinone-9 3-methyltransferase: ubiG (EGT29_08710).
(6) 2-Polyprenyl-6-methoxyphenol => 2-Methoxy-6-all-trans-polyprenyl-1,4-benzoquinol. 2-Polyprenyl-6-methoxyphenol + Oxygen <=> 2-Methoxy-6-all-trans-polyprenyl-1,4-benzoquinol + H2O (R12658, EC 1.14.13.-). Catalysed by 2-octaprenyl-6-methoxyphenol hydroxylase: EGT29_20580.
(7) 2-Methoxy-6-all-trans-polyprenyl-1,4-benzoquinol => 5-Methoxy-2-methyl-3-(all-trans-polyprenyl)benzene-1,4-diol. S-Adenosyl-L-methionine + 2-Methoxy-6-all-trans-polyprenyl-1,4-benzoquinol <=> S-Adenosyl-L-homocysteine + 5-Methoxy-2-methyl-3-(all-trans-polyprenyl)benzene-1,4-diol (R09737, EC 2.1.1.201). Catalysed by demethylmenaquinone methyltransferase / 2-methoxy-6-polyprenyl-1,4-benzoquinol methylase: ubiE (EGT29_03660).
(8) 5-Methoxy-2-methyl-3-(all-trans-polyprenyl)benzene-1,4-diol => 3-Demethylubiquinol. 5-Methoxy-2-methyl-3-(all-trans-polyprenyl)benzene-1,4-diol + Reduced acceptor + Oxygen <=> 3-Demethylubiquinol + Acceptor + H2O (R12067, EC 1.14.99.60). Catalysed by 3-demethoxyubiquinol 3-hydroxylase: coq7 (EGT29_22710).
(9) 3-Demethylubiquinol => Ubiquinol. S-Adenosyl-L-methionine + 3-Demethylubiquinol <=> S-Adenosyl-L-homocysteine + Ubiquinol (R12657, EC 2.1.1.64). Catalysed by 2-polyprenyl-6-hydroxyphenyl methylase / 3-demethylubiquinone-9 3-methyltransferase: ubiG.

Heme biosynthesis, bacteria, glutamyl-tRNA => coproporphyrin III => heme (module M00926, partly present)
(1) L-Glutamyl-tRNA(Glu) => (S)-4-Amino-5-oxopentanoate. Reaction R04109 (EGT29_24300), as in step 2 of module M00121.
(2) (S)-4-Amino-5-oxopentanoate => 5-Aminolevulinate. Reaction R02272 (hemL), as in step 3 of module M00121.
(3) 5-Aminolevulinate => Porphobilinogen. Reaction R00036 (hemB), as in step 4 of module M00121.
(4) Porphobilinogen => Hydroxymethylbilane. Reaction R00084 (EGT29_20160), as in step 5 of module M00121.
(5) Hydroxymethylbilane => Uroporphyrinogen III. Reaction R03165 (EGT29_20155), as in step 6 of module M00121.
(6) Uroporphyrinogen III => Coproporphyrinogen III. Reaction R03197 (EGT29_27435), as in step 7 of module M00121.
(7) Coproporphyrinogen III => Coproporphyrin III. Coproporphyrinogen III + 3 Oxygen <=> Coproporphyrin III + 3 Hydrogen peroxide (R04178, EC 1.3.3.15). Catalysed by protoporphyrinogen/coproporphyrinogen III oxidase: EGT29_02375.
(8) Coproporphyrin III => Fe-coproporphyrin III. Fe-coproporphyrin III + 2 H+ <=> Coproporphyrin III + Fe2+ (R11329, EC 4.99.1.9). Catalysed by protoporphyrin/coproporphyrin ferrochelatase: EGT29_17640.
(9) Fe-coproporphyrin III => Heme. Reaction R11522. No gene is listed for this step.

De novo pyrimidine biosynthesis, glutamine (+ PRPP) => UMP (module M00051, partly present)
(1) L-Glutamine => Carbamoyl phosphate. 2 ATP + L-Glutamine + HCO3- + H2O <=> 2 ADP + Orthophosphate + L-Glutamate + Carbamoyl phosphate (R00575, EC 6.3.5.5). Catalysed by carbamoyl-phosphate synthase large subunit: EGT29_19005; carbamoyl-phosphate synthase small subunit: EGT29_19010.
(2) Carbamoyl phosphate => N-Carbamoyl-L-aspartate. Carbamoyl phosphate + L-Aspartate <=> Orthophosphate + N-Carbamoyl-L-aspartate (R01397, EC 2.1.3.2). Catalysed by aspartate carbamoyltransferase catalytic subunit: EGT29_04590.
(3) N-Carbamoyl-L-aspartate => (S)-Dihydroorotate. (S)-Dihydroorotate + H2O <=> N-Carbamoyl-L-aspartate (R01993, EC 3.5.2.3). Catalysed by dihydroorotase: EGT29_04595, EGT29_07555, EGT29_23450.
(4) (S)-Dihydroorotate => Orotate. (S)-Dihydroorotate + Quinone <=> Orotate + Hydroquinone (R01868, EC 1.3.5.2). Catalysed by dihydroorotate dehydrogenase: EGT29_16465. Alternatively: (S)-Dihydroorotate + NAD+ <=> Orotate + H+ + NADH (R01869, EC 1.3.1.14). Catalysed by dihydroorotate dehydrogenase electron transfer subunit: EGT29_01295; dihydroorotate dehydrogenase (NAD+) catalytic subunit: EGT29_01300, EGT29_03805.
(5) Orotate + 5-Phospho-alpha-D-ribose 1-diphosphate => Orotidine 5'-phosphate. Orotidine 5'-phosphate + Diphosphate <=> Orotate + 5-Phospho-alpha-D-ribose 1-diphosphate (R01870, EC 2.4.2.10). Catalysed by orotate phosphoribosyltransferase: EGT29_01280, EGT29_01440.
(6) Orotidine 5'-phosphate => UMP. Orotidine 5'-phosphate <=> UMP + CO2 (R00965, EC 4.1.1.23). Catalysed by orotidine-5'-phosphate decarboxylase: pyrF (EGT29_22330).

NAD biosynthesis, tryptophan => quinolinate => NAD (module M00912, partly present)
(1) L-Tryptophan => L-Formylkynurenine. L-Tryptophan + Oxygen <=> L-Formylkynurenine (R00678, EC 1.13.11.11). Catalysed by tryptophan 2,3-dioxygenase: kynA (EGT29_02400).
(2) L-Formylkynurenine => L-Kynurenine. L-Formylkynurenine + H2O <=> Formate + L-Kynurenine (R01959, EC 3.5.1.9). Catalysed by arylformamidase: kynB (EGT29_02405).
(3) L-Kynurenine => 3-Hydroxy-L-kynurenine. Reaction R01960. No gene is listed for this step.
(4) 3-Hydroxy-L-kynurenine => 3-Hydroxyanthranilate. Reaction R02668. No gene is listed for this step.
(5) 3-Hydroxyanthranilate => 2-Amino-3-carboxymuconate semialdehyde. 3-Hydroxyanthranilate + Oxygen <=> 2-Amino-3-carboxymuconate semialdehyde (R02665, EC 1.13.11.6). Catalysed by 3-hydroxyanthranilate 3,4-dioxygenase: EGT29_00865, EGT29_02720, EGT29_19230.
(6) 2-Amino-3-carboxymuconate semialdehyde => Quinolinate. Quinolinate + H2O <=> 2-Amino-3-carboxymuconate semialdehyde (R04293). Non-enzymatic.
(7) Quinolinate => Nicotinate D-ribonucleotide. Reaction R03348 (EGT29_08295), as in step 3 of module M00115.
(8) Nicotinate D-ribonucleotide => Deamino-NAD+. Reaction R03005 (nadD), as in step 4 of module M00115.
(9) Deamino-NAD+ => NAD+. Reaction R00257 (EGT29_07885), as in step 5 of module M00115.

Thiamine biosynthesis, prokaryotes, AIR (+ DXP/tyrosine) => TMP/TPP (module M00127, partly present)
(1) Sulfur-carrier protein => Adenylyl-[sulfur-carrier protein]. Reaction R07459. No gene is listed for this step.
(2) Adenylyl-[sulfur-carrier protein] => Thiocarboxy-[sulfur-carrier protein]. Reaction R07461. No gene is listed for this step.
(3) New starting compound: L-Tyrosine => Iminoglycine. Reaction R10246. No gene is listed for this step.
(4) 1-Deoxy-D-xylulose 5-phosphate + Iminoglycine + Thiocarboxy-[sulfur-carrier protein] => 2-[(2R,5Z)-2-Carboxy-4-methylthiazol-5(2H)-ylidene]ethyl phosphate. 1-Deoxy-D-xylulose 5-phosphate + Iminoglycine + Thiocarboxy-[sulfur-carrier protein] <=> 2-[(2R,5Z)-2-Carboxy-4-methylthiazol-5(2H)-ylidene]ethyl phosphate + Sulfur-carrier protein + 2 H2O (R10247, EC 2.8.1.10). Catalysed by thiazole synthase: EGT29_05180.
(5) 2-[(2R,5Z)-2-Carboxy-4-methylthiazol-5(2H)-ylidene]ethyl phosphate => 2-(2-Carboxy-4-methylthiazol-5-yl)ethyl phosphate. Reaction R09977. No gene is listed for this step.
(6) New starting compound: Aminoimidazole ribotide => 4-Amino-2-methyl-5-(phosphooxymethyl)pyrimidine. Aminoimidazole ribotide + S-Adenosyl-L-methionine <=> 4-Amino-2-methyl-5-(phosphooxymethyl)pyrimidine + 5'-Deoxyadenosine + L-Methionine + Formate + CO (R03472, EC 4.1.99.17). Catalysed by phosphomethylpyrimidine synthase: thiC (EGT29_05185).
(7) 4-Amino-2-methyl-5-(phosphooxymethyl)pyrimidine => 4-Amino-5-hydroxymethyl-2-methylpyrimidine diphosphate. ATP + 4-Amino-2-methyl-5-(phosphooxymethyl)pyrimidine <=> ADP + 4-Amino-5-hydroxymethyl-2-methylpyrimidine diphosphate (R04509, EC 2.7.4.7). Catalysed by hydroxymethylpyrimidine/phosphomethylpyrimidine kinase: EGT29_04565, thiD (EGT29_05135).
(8) 4-Amino-5-hydroxymethyl-2-methylpyrimidine diphosphate + 2-(2-Carboxy-4-methylthiazol-5-yl)ethyl phosphate => Thiamin monophosphate. 4-Amino-5-hydroxymethyl-2-methylpyrimidine diphosphate + 2-(2-Carboxy-4-methylthiazol-5-yl)ethyl phosphate <=> Thiamin monophosphate + Diphosphate + CO2 (R10712, EC 2.5.1.3). Catalysed by thiamine-phosphate pyrophosphorylase: EGT29_04560.
(9) Thiamin monophosphate => Thiamin diphosphate. ATP + Thiamin monophosphate <=> ADP + Thiamin diphosphate (R00617, EC 2.7.4.16). Catalysed by thiamine-monophosphate kinase: thiL (EGT29_22375).

Pyridoxal phosphate biosynthesis, erythrose-4P => pyridoxal-P (module M00124, partly present)
(1) D-Erythrose 4-phosphate <=> 4-Phospho-D-erythronate. Reaction R01825. No gene is listed for this step.
(2) 4-Phospho-D-erythronate <=> 2-Oxo-3-hydroxy-4-phosphobutanoate. Reaction R04210. No gene is listed for this step.
(3) 2-Oxo-3-hydroxy-4-phosphobutanoate <=> O-Phospho-4-hydroxy-L-threonine. O-Phospho-4-hydroxy-L-threonine + 2-Oxoglutarate <=> 2-Oxo-3-hydroxy-4-phosphobutanoate + L-Glutamate (R05085, EC 2.6.1.52). Catalysed by phosphoserine aminotransferase: serC (EGT29_08730).
(4) O-Phospho-4-hydroxy-L-threonine => 2-Amino-3-oxo-4-phosphonooxybutyrate. O-Phospho-4-hydroxy-L-threonine + NAD+ <=> 2-Amino-3-oxo-4-phosphonooxybutyrate + NADH + H+ (R05681, EC 1.1.1.262). Catalysed by 4-hydroxythreonine-4-phosphate dehydrogenase: pdxA (EGT29_20550), EGT29_26805.
(5) 2-Amino-3-oxo-4-phosphonooxybutyrate => 3-Amino-2-oxopropyl phosphate. 2-Amino-3-oxo-4-phosphonooxybutyrate <=> 3-Amino-2-oxopropyl phosphate + CO2 (R07406, EC 1.1.1.262). Catalysed by 4-hydroxythreonine-4-phosphate dehydrogenase: pdxA, EGT29_26805.
(6) 3-Amino-2-oxopropyl phosphate => Pyridoxine phosphate. 3-Amino-2-oxopropyl phosphate + 1-Deoxy-D-xylulose 5-phosphate <=> Pyridoxine phosphate + Orthophosphate + 2 H2O (R05838, EC 2.6.99.2). Catalysed by pyridoxine 5-phosphate synthase: EGT29_15795.
(7) Pyridoxine phosphate => Pyridoxal phosphate. Pyridoxine phosphate + Oxygen <=> Hydrogen peroxide + Pyridoxal phosphate (R00278, EC 1.4.3.5). Catalysed by pyridoxamine 5'-phosphate oxidase: pdxH (EGT29_21720).

C1-unit interconversion, prokaryotes (module M00140, partly present)
(1) Tetrahydrofolate => 5,10-Methylenetetrahydrofolate. 5,10-Methylenetetrahydrofolate + Glycine + H2O <=> Tetrahydrofolate + L-Serine (R00945, EC 2.1.2.1). Catalysed by glycine hydroxymethyltransferase: EGT29_22475.
(2) 5,10-Methylenetetrahydrofolate <=> 5,10-Methenyltetrahydrofolate. 5,10-Methylenetetrahydrofolate + NADP+ <=> 5,10-Methenyltetrahydrofolate + NADPH (R01220, EC 1.5.1.5). Catalysed by methylenetetrahydrofolate dehydrogenase (NADP+) / methenyltetrahydrofolate cyclohydrolase: folD (EGT29_11705).
(3) 5,10-Methenyltetrahydrofolate <=> 10-Formyltetrahydrofolate. 5,10-Methenyltetrahydrofolate + H2O <=> 10-Formyltetrahydrofolate + H+ (R01655, EC 3.5.4.9). Catalysed by methylenetetrahydrofolate dehydrogenase (NADP+) / methenyltetrahydrofolate cyclohydrolase: folD.
(4) 10-Formyltetrahydrofolate => Tetrahydrofolate. Reaction R00943. No gene is listed for this step.

Further reactions
Uroporphyrinogen III => Precorrin 2. 2 S-Adenosyl-L-methionine + Uroporphyrinogen III <=> 2 S-Adenosyl-L-homocysteine + Precorrin 2 (R03194, EC 2.1.1.107). Catalysed by uroporphyrin-III C-methyltransferase: cobA (EGT29_12270), cobA (EGT29_24380); uroporphyrin-III C-methyltransferase: EGT29_20150.
Sirohydrochlorin => Cobalt-sirohydrochlorin. Sirohydrochlorin + Cobalt ion <=> Cobalt-sirohydrochlorin + 2 H+ (R05807, EC 4.99.1.3). Catalysed by sirohydrochlorin cobaltochelatase: EGT29_26185.
Demethylmenaquinol => Menaquinol. Demethylmenaquinol + S-Adenosyl-L-methionine <=> Menaquinol + S-Adenosyl-L-homocysteine (R09736, EC 2.1.1.163). Catalysed by demethylmenaquinone methyltransferase / 2-methoxy-6-polyprenyl-1,4-benzoquinol methylase: ubiE.
Cob(II)yrinate a,c diamide => Adenosyl cobyrinate a,c diamide. 2 ATP + 2 Cob(II)yrinate a,c diamide + [Reduced NADPH---hemoprotein reductase] <=> 2 Triphosphate + 2 Adenosyl cobyrinate a,c diamide + [Oxidized NADPH---hemoprotein reductase] (R12184, EC 2.5.1.17). Catalysed by cob(I)alamin adenosyltransferase: EGT29_06380.
Adenosyl cobyrinate hexaamide => Adenosyl cobinamide. ATP + Adenosyl cobyrinate hexaamide + (R)-1-Aminopropan-2-ol <=> ADP + Orthophosphate + Adenosyl cobinamide (R07302, EC 6.3.1.10). Catalysed by adenosylcobinamide-phosphate synthase: EGT29_08985.
Adenosyl cobyrinate hexaamide => Adenosyl cobinamide phosphate. Adenosyl cobyrinate hexaamide + D-1-Aminopropan-2-ol O-phosphate + ATP <=> Adenosyl cobinamide phosphate + ADP + Orthophosphate (R06529, EC 6.3.1.10). Catalysed by adenosylcobinamide-phosphate synthase: EGT29_08985.
D-Glucose 1-phosphate => UDP-glucose. UTP + D-Glucose 1-phosphate <=> Diphosphate + UDP-glucose (R00289, EC 2.7.7.9). Catalysed by UTP--glucose-1-phosphate uridylyltransferase: galU (EGT29_04875).
UDP-glucose => UDP-glucuronate. UDP-glucose + H2O + 2 NAD+ <=> UDP-glucuronate + 2 NADH + 2 H+ (R00286, EC 1.1.1.22). Catalysed by UDPglucose 6-dehydrogenase: EGT29_04145, EGT29_11265.
L-Gulonate => L-Gulono-1,4-lactone. L-Gulono-1,4-lactone + H2O <=> L-Gulonate (R02933, EC 3.1.1.17). Catalysed by gluconolactonase: EGT29_13090, EGT29_18000, EGT29_18745, EGT29_24560, EGT29_26795.
Chorismate => 3-[(1-Carboxyvinyl)oxy]benzoate. Chorismate <=> 3-[(1-Carboxyvinyl)oxy]benzoate + H2O (R10666, EC 4.2.1.151). Catalysed by chorismate dehydratase: EGT29_16165.
(2R)-3-Sulfolactate => 3-Sulfopyruvate. (2R)-3-Sulfolactate + NAD+ <=> 3-Sulfopyruvate + NADH + H+ (R07136, EC 1.1.1.337). Catalysed by L-2-hydroxycarboxylate dehydrogenase (NAD+): EGT29_10430.
3-Aminopropanal => beta-Alanine. 3-Aminopropanal + NAD+ + H2O <=> beta-Alanine + NADH + H+ (R00904, EC 1.2.1.3). Catalysed by aldehyde dehydrogenase (NAD+): EGT29_08925, EGT29_10140, EGT29_10160, EGT29_24095.
8-Amino-7-(carboxyamino)nonanoate => Dethiobiotin. 8-Amino-7-(carboxyamino)nonanoate + ATP <=> Dethiobiotin + ADP + Orthophosphate (R12934, EC 6.3.3.3). Catalysed by dethiobiotin synthetase: bioD.
4-Amino-4-deoxychorismate => 4-Aminobenzoate. 4-Amino-4-deoxychorismate <=> 4-Aminobenzoate + Pyruvate (R05553, EC 4.1.3.38). Catalysed by 4-amino-4-deoxychorismate lyase: EGT29_21700.
Phylloquinone => Phylloquinol. Phylloquinone + NADH + H+ <=> Phylloquinol + NAD+ (R03816, EC 1.6.5.2). Catalysed by NAD(P)H dehydrogenase (quinone): EGT29_06910, EGT29_16135.
Heme => Heme O. Heme + H2O + trans,trans-Farnesyl diphosphate <=> Heme O + Diphosphate (R07411, EC 2.5.1.141). Catalysed by heme o synthase: EGT29_24945.
Heme O => Heme A. Heme O + H2O + 2 Acceptor <=> Heme A + 2 Reduced acceptor (R07412, EC 1.17.99.9). Catalysed by heme a synthase: EGT29_24950.
GTP => 7,8-Dihydroneopterin 3'-triphosphate. GTP + H2O <=> 7,8-Dihydroneopterin 3'-triphosphate + Formate (R00424, EC 3.5.4.16). Catalysed by GTP cyclohydrolase IA: EGT29_10350, folE.
4-Methyl-5-(2-phosphooxyethyl)thiazole + 4-Amino-5-hydroxymethyl-2-methylpyrimidine diphosphate => Thiamin monophosphate. 4-Amino-5-hydroxymethyl-2-methylpyrimidine diphosphate + 4-Methyl-5-(2-phosphooxyethyl)thiazole <=> Diphosphate + Thiamin monophosphate (R03223, EC 2.5.1.3). Catalysed by thiamine-phosphate pyrophosphorylase: EGT29_04560.
Menaquinone => Menaquinol. Menaquinone + H+ + NADH <=> Menaquinol + NAD+ (R02964, EC 1.6.5.2). Catalysed by NAD(P)H dehydrogenase (quinone): EGT29_06910, EGT29_16135.
NAD+ => NADP+. ATP + NAD+ <=> ADP + NADP+ (R00104, EC 2.7.1.23). Catalysed by NAD+ kinase: EGT29_17650.
Dihydrofolate <=> Folate. Dihydrofolate + NAD+ <=> Folate + NADH + H+ (R02235, EC 1.5.1.3). Catalysed by dihydrofolate reductase: EGT29_05635.
Folate => Tetrahydrofolate. Tetrahydrofolate + 2 NAD+ <=> Folate + 2 NADH + 2 H+ (R00937, EC 1.5.1.3). Catalysed by dihydrofolate reductase: EGT29_05635.
Tetrahydrofolate <=> THF-L-glutamate. ATP + Tetrahydrofolate + L-Glutamate <=> ADP + Orthophosphate + THF-L-glutamate (R00942, EC 6.3.2.17). Catalysed by dihydrofolate synthase / folylpolyglutamate synthase: EGT29_12240.
Folate => Tetrahydrofolate. Tetrahydrofolate + 2 NADP+ <=> Folate + 2 NADPH + 2 H+ (R00940, EC 1.5.1.3). Catalysed by dihydrofolate reductase: EGT29_05635.
Dihydrofolate <=> Folate. Dihydrofolate + NADP+ <=> Folate + NADPH + H+ (R02236, EC 1.5.1.3). Catalysed by dihydrofolate reductase: EGT29_05635.
4-Amino-5-hydroxymethyl-2-methylpyrimidine => 4-Amino-2-methyl-5-(phosphooxymethyl)pyrimidine. ATP + 4-Amino-5-hydroxymethyl-2-methylpyrimidine <=> ADP + 4-Amino-2-methyl-5-(phosphooxymethyl)pyrimidine (R03471, EC 2.7.1.49). Catalysed by hydroxymethylpyrimidine/phosphomethylpyrimidine kinase: EGT29_04565, thiD.
Enzyme N6-(dihydrolipoyl)lysine <=> Enzyme N6-(lipoyl)lysine. Enzyme N6-(dihydrolipoyl)lysine + NAD+ <=> Enzyme N6-(lipoyl)lysine + NADH + H+ (R07618, EC 1.8.1.4). Catalysed by dihydrolipoyl dehydrogenase: lpdA (EGT29_11740), lpdA (EGT29_12855).
Pyridoxal <=> Pyridoxal phosphate. ATP + Pyridoxal <=> ADP + Pyridoxal phosphate (R00174, EC 2.7.1.35). Catalysed by pyridoxine kinase: EGT29_06780.
L-Methionine => S-Adenosyl-L-methionine. Orthophosphate + Diphosphate + S-Adenosyl-L-methionine <=> ATP + L-Methionine + H2O (R00177, EC 2.5.1.6). Catalysed by S-adenosylmethionine synthetase: EGT29_25315.
Nicotinate => Nicotinate D-ribonucleotide. Nicotinate D-ribonucleotide + Diphosphate + ADP + Orthophosphate <=> Nicotinate + 5-Phospho-alpha-D-ribose 1-diphosphate + ATP + H2O + H+ (R01724, EC 6.3.4.21). Catalysed by nicotinate phosphoribosyltransferase: pncB (EGT29_17350).
Cob(I)alamin => Cobamide coenzyme. ATP + Cob(I)alamin <=> Triphosphate + Cobamide coenzyme (R01492, EC 2.5.1.17). Catalysed by cob(I)alamin adenosyltransferase: EGT29_06380.
Pyridoxine <=> Pyridoxine phosphate. ATP + Pyridoxine <=> ADP + Pyridoxine phosphate (R01909, EC 2.7.1.35). Catalysed by pyridoxine kinase: EGT29_06780.
3-(4-Hydroxyphenyl)pyruvate => Homogentisate. 3-(4-Hydroxyphenyl)pyruvate + Oxygen <=> Homogentisate + CO2 (R02521, EC 1.13.11.27). Catalysed by 4-hydroxyphenylpyruvate dioxygenase: hppD (EGT29_02570).
L-Cysteine => [Enzyme]-S-sulfanylcysteine. [Enzyme]-cysteine + L-Cysteine <=> [Enzyme]-S-sulfanylcysteine + L-Alanine (R07460, EC 2.8.1.7). Catalysed by cysteine desulfurase: EGT29_12690, EGT29_21500.
7,8-Dihydrobiopterin => Tetrahydrobiopterin. Tetrahydrobiopterin + NADP+ <=> 7,8-Dihydrobiopterin + NADPH + H+ (R11765, EC 1.5.1.3). Catalysed by dihydrofolate reductase: EGT29_05635.
THF-polyglutamate <=> THF-polyglutamate. ATP + THF-polyglutamate(n) + L-Glutamate <=> ADP + Orthophosphate + THF-polyglutamate(n+1) (R04241, EC 6.3.2.17). Catalysed by dihydrofolate synthase / folylpolyglutamate synthase: EGT29_12240.

Modules complete in this genome
Tetrahydrofolate biosynthesis, GTP => THF (M00126)
Adenine ribonucleotide biosynthesis, IMP => ADP,ATP (M00049)
Pyrimidine ribonucleotide biosynthesis, UMP => UDP/UTP,CDP/CTP (M00052)
NAD biosynthesis, aspartate => quinolinate => NAD (M00115)
Glutathione biosynthesis, glutamate => glutathione (M00118)
Pantothenate biosynthesis, valine/L-aspartate => pantothenate (M00119)
Coenzyme A biosynthesis, pantothenate => CoA (M00120)
Heme biosynthesis, plants and bacteria, glutamate => heme (M00121)
Biotin biosynthesis, pimeloyl-ACP/CoA => biotin (M00123)
Pimeloyl-ACP biosynthesis, BioC-BioH pathway, malonyl-ACP => pimeloyl-ACP (M00572)
Lipoic acid biosynthesis, plants and bacteria, octanoyl-ACP => dihydrolipoyl-E2/H (M00881)
Molybdenum cofactor biosynthesis, GTP => molybdenum cofactor (M00880)
